Cardiolipin Biosynthesis CL(14:0/18:1(11Z)/20:0/20:4(5Z,8Z,11Z,14Z)) (SMP0083172, PW084190)

Organism: Caenorhabditis elegans
Category: Metabolic

Summary
Cardiolipin (CL) is an important component of the inner mitochondrial membrane where it constitutes about 20% of the total lipid composition. It is essential for the optimal function of numerous enzymes that are involved in mitochondrial energy metabolism (Wikipedia). Cardiolipin biosynthesis occurs mainly in the mitochondria, but there also exists an alternative synthesis route for CDP-diacylglycerol that takes place in the endoplasmic reticulum. This second route may supplement this pathway. All membrane-localized enzymes are coloured dark green in the image. First, dihydroxyacetone phosphate (or glycerone phosphate) from glycolysis is used by the cytosolic enzyme glycerol-3-phosphate dehydrogenase [NAD(+)] to synthesize sn-glycerol 3-phosphate. Second, the mitochondrial outer membrane enzyme glycerol-3-phosphate acyltransferase esterifies an acyl-group to the sn-1 position of sn-glycerol 3-phosphate to form 1-acyl-sn-glycerol 3-phosphate (lysophosphatidic acid or LPA). Third, the enzyme 1-acyl-sn-glycerol-3-phosphate acyltransferase converts LPA into phosphatidic acid (PA or 1,2-diacyl-sn-glycerol 3-phosphate) by esterifying an acyl-group to the sn-2 position of the glycerol backbone. PA is then transferred to the inner mitochondrial membrane to continue cardiolipin synthesis. Fourth, magnesium-dependent phosphatidate cytidylyltransferase catalyzes the conversion of PA into CDP-diacylglycerol. Fifth, CDP-diacylglycerol--glycerol-3-phosphate 3-phosphatidyltransferase synthesizes phosphatidylglycerophosphate (PGP). Sixth, phosphatidylglycerophosphatase and protein-tyrosine phosphatase dephosphorylates PGP to form phosphatidylglycerol (PG). Last, cardiolipin synthase catalyzes the synthesis of cardiolipin by transferring a phosphatidyl group from a second CDP-diacylglycerol to PG.

Proteins
Probable glycerol-3-phosphate dehydrogenase 2 (gpdh-2, P34517); Probable cardiolipin synthase (CMP-forming) (crls-1, O01916); Uncharacterized protein (F13D11.3, Q19388); CDP-diacylglycerol--glycerol-3-phosphate 3-phosphatidyltransferase (pgs-1, Q9BL79); Phosphatidate cytidylyltransferase (cdgs-1, P53439); Putative 1-acyl-sn-glycerol-3-phosphate acyltransferase acl-1 (acl-1, Q93841); Probable glycerol-3-phosphate acyltransferase, mitochondrial (acl-6, Q22949)

Metabolites
CDP-DG(14:0/18:1(11Z)); CDP-DG(20:0/20:4(5Z,8Z,11Z,14Z)); CL(14:0/18:1(11Z)/20:0/20:4(5Z,8Z,11Z,14Z)); Coenzyme A; Cytidine monophosphate; Cytidine triphosphate; Dihydroxyacetone phosphate; Glycerol 3-phosphate; Hydrogen Ion; LPA(14:0/0:0); NAD; NADH; PA(14:0/18:1(11Z)); PG(14:0/18:1(11Z)); PGP(14:0/18:1(11Z)); Phosphate; Pyrophosphate; Tetradecanoyl-CoA; Water; cis-Vaccenoyl-CoA

Reactions
1. NADH + Dihydroxyacetone phosphate + Hydrogen Ion => NAD + Glycerol 3-phosphate; catalyst: Glycerol-3-phosphate dehydrogenase [NAD(+)], cytoplasmic (gpdh-2)
2. Tetradecanoyl-CoA + Glycerol 3-phosphate => Coenzyme A + LPA(14:0/0:0); catalyst: Probable glycerol-3-phosphate acyltransferase, mitochondrial (acl-6)
3. LPA(14:0/0:0) + cis-Vaccenoyl-CoA => Coenzyme A + PA(14:0/18:1(11Z)); catalyst: Putative 1-acyl-sn-glycerol-3-phosphate acyltransferase acl-1 (acl-1)
4. Transport: PA(14:0/18:1(11Z)) [Mitochondrial Outer Membrane] => PA(14:0/18:1(11Z)) [Mitochondrial Inner Membrane]
5. Cytidine triphosphate + PA(14:0/18:1(11Z)) => CDP-DG(14:0/18:1(11Z)) + Pyrophosphate; catalyst: Phosphatidate cytidylyltransferase (cdgs-1); EC 2.7.7.41
6. CDP-DG(14:0/18:1(11Z)) + Glycerol 3-phosphate => Cytidine monophosphate + PGP(14:0/18:1(11Z)); catalyst: CDP-diacylglycerol--glycerol-3-phosphate 3-phosphatidyltransferase (pgs-1); EC 2.7.8.5
7. Water + PGP(14:0/18:1(11Z)) => Phosphate + PG(14:0/18:1(11Z)); catalyst: Uncharacterized protein (F13D11.3)
8. CDP-DG(20:0/20:4(5Z,8Z,11Z,14Z)) + PG(14:0/18:1(11Z)) => Cytidine monophosphate + CL(14:0/18:1(11Z)/20:0/20:4(5Z,8Z,11Z,14Z)); catalyst: Probable cardiolipin synthase (CMP-forming) (crls-1)

Linked pathways
Glycolysis via Dihydroxyacetone phosphate